2-Oxocarboxylic acid metabolism - Actinosynnema pretiosum
KEGG pathway apre01210
Organism: Actinosynnema pretiosum (Prokaryotes > Bacteria > Actinomycetota > Actinosynnema)
Projected from a reference pathway through KEGG orthologs, so not all of it need apply to this organism.
Class: Pathway map

2-Oxocarboxylic acids, also called 2-oxo acids and alpha-keto acids, are the most elementary set of metabolites that includes pyruvate (2-oxopropanoate), 2-oxobutanoate, oxaloacetate (2-oxosuccinate) and 2-oxoglutarate. This diagram illustrates the architecture of chain extension and modification reaction modules for 2-oxocarboxylic acids. The chain extension module RM001 is a tricarboxylic pathway where acetyl-CoA derived carbon is used to extend the chain length by one. The chain modification modules RM002 (including RM032) and RM033, together with a reductive amination step (RC00006 or RC00036), generate basic and branched-chain amino acids, respectively. The modification module RM030 is used in the biosynthesis of glucosinolates, a class of plant secondary metabolites, for conversion to oxime followed by addition of thio-glucose moiety. Furthermore, the chain extension from 2-oxoadipate to 2-oxosuberate is followed by coenzyme B biosynthesis in methonogenic archaea.

Valine/isoleucine biosynthesis, pyruvate => valine / 2-oxobutanoate => isoleucine (module M00019, complete in this genome)
1. Pyruvate => (S)-2-Acetolactate. (S)-2-Acetolactate + CO2 <=> 2 Pyruvate (R00226, EC 2.2.1.6). Catalysed by acetolactate synthase I/II/III large subunit: CNX65_14365, CNX65_29620; acetolactate synthase I/III small subunit: CNX65_29615.
2. (S)-2-Acetolactate <=> 3-Hydroxy-3-methyl-2-oxobutanoic acid (R05071, EC 1.1.1.86). Catalysed by ketol-acid reductoisomerase: CNX65_29610.
3. 3-Hydroxy-3-methyl-2-oxobutanoic acid => (R)-2,3-Dihydroxy-3-methylbutanoate. (R)-2,3-Dihydroxy-3-methylbutanoate + NADP+ <=> 3-Hydroxy-3-methyl-2-oxobutanoic acid + NADPH + H+ (R04440, EC 1.1.1.86). Catalysed by ketol-acid reductoisomerase: CNX65_29610.
* Alternative to steps 2-3: (S)-2-Acetolactate => (R)-2,3-Dihydroxy-3-methylbutanoate. (R)-2,3-Dihydroxy-3-methylbutanoate + NADP+ <=> (S)-2-Acetolactate + NADPH + H+ (R04439, EC 1.1.1.86). Catalysed by ketol-acid reductoisomerase: CNX65_29610.
4. (R)-2,3-Dihydroxy-3-methylbutanoate => 3-Methyl-2-oxobutanoic acid. (R)-2,3-Dihydroxy-3-methylbutanoate <=> 3-Methyl-2-oxobutanoic acid + H2O (R04441, EC 4.2.1.9). Catalysed by dihydroxy-acid dehydratase: CNX65_29635.
5. 3-Methyl-2-oxobutanoic acid <=> L-Valine. L-Valine + 2-Oxoglutarate <=> 3-Methyl-2-oxobutanoic acid + L-Glutamate (R01214, EC 2.6.1.42). Catalysed by branched-chain amino acid aminotransferase: CNX65_06715.
6. New starting compound: 2-Oxobutanoate => (S)-2-Aceto-2-hydroxybutanoate. Pyruvate + 2-Oxobutanoate <=> (S)-2-Aceto-2-hydroxybutanoate + CO2 (R08648, EC 2.2.1.6). Catalysed by acetolactate synthase I/II/III large subunit: CNX65_14365, CNX65_29620; acetolactate synthase I/III small subunit: CNX65_29615.
7. (S)-2-Aceto-2-hydroxybutanoate <=> (R)-3-Hydroxy-3-methyl-2-oxopentanoate (R05069, EC 1.1.1.86). Catalysed by ketol-acid reductoisomerase: CNX65_29610.
8. (R)-3-Hydroxy-3-methyl-2-oxopentanoate => (R)-2,3-Dihydroxy-3-methylpentanoate. (R)-2,3-Dihydroxy-3-methylpentanoate + NADP+ <=> (R)-3-Hydroxy-3-methyl-2-oxopentanoate + NADPH + H+ (R05068, EC 1.1.1.86). Catalysed by ketol-acid reductoisomerase: CNX65_29610.
9. (R)-2,3-Dihydroxy-3-methylpentanoate => (S)-3-Methyl-2-oxopentanoic acid. (R)-2,3-Dihydroxy-3-methylpentanoate <=> (S)-3-Methyl-2-oxopentanoic acid + H2O (R05070, EC 4.2.1.9). Catalysed by dihydroxy-acid dehydratase: CNX65_29635.
10. (S)-3-Methyl-2-oxopentanoic acid <=> L-Isoleucine. L-Isoleucine + 2-Oxoglutarate <=> (S)-3-Methyl-2-oxopentanoic acid + L-Glutamate (R02199, EC 2.6.1.42). Catalysed by branched-chain amino acid aminotransferase: CNX65_06715.

Citrate cycle, first carbon oxidation, oxaloacetate => 2-oxoglutarate (module M00010, complete in this genome)
1. Oxaloacetate + Acetyl-CoA => Citrate. Citrate + CoA <=> Acetyl-CoA + H2O + Oxaloacetate (R00351, EC 2.3.3.1). Catalysed by citrate synthase: CNX65_02590, CNX65_02680.
2. Citrate => Isocitrate. Citrate <=> cis-Aconitate + H2O (R01325, EC 4.2.1.3). Catalysed by aconitate hydratase A / 2-methylisocitrate dehydratase: acnA (CNX65_10880). Then: Isocitrate <=> cis-Aconitate + H2O (R01900, EC 4.2.1.3). Catalysed by aconitate hydratase A / 2-methylisocitrate dehydratase: acnA. Alternatively: Citrate <=> Isocitrate (R01324, EC 4.2.1.3). Catalysed by aconitate hydratase A / 2-methylisocitrate dehydratase: acnA.
3. Isocitrate => 2-Oxoglutarate. Isocitrate + NADP+ <=> Oxalosuccinate + NADPH + H+ (R01899, EC 1.1.1.42). Catalysed by isocitrate dehydrogenase: CNX65_31790. Then: Oxalosuccinate <=> 2-Oxoglutarate + CO2 (R00268, EC 1.1.1.42). Catalysed by isocitrate dehydrogenase: CNX65_31790. Alternatively: Isocitrate + NADP+ <=> 2-Oxoglutarate + CO2 + NADPH + H+ (R00267, EC 1.1.1.42). Catalysed by isocitrate dehydrogenase: CNX65_31790.

Ornithine biosynthesis, glutamate => ornithine (module M00028, complete in this genome)
1. L-Glutamate => N-Acetyl-L-glutamate. Acetyl-CoA + L-Glutamate <=> CoA + N-Acetyl-L-glutamate (R00259, EC 2.3.1.1). Catalysed by amino-acid N-acetyltransferase: CNX65_28435; glutamate N-acetyltransferase / amino-acid N-acetyltransferase: CNX65_27185; N-acetylglutamate synthase: CNX65_03805.
2. N-Acetyl-L-glutamate => N-Acetyl-L-glutamate 5-phosphate. ATP + N-Acetyl-L-glutamate <=> ADP + N-Acetyl-L-glutamate 5-phosphate (R02649, EC 2.7.2.8). Catalysed by acetylglutamate kinase: argB (CNX65_27180).
3. N-Acetyl-L-glutamate 5-phosphate => N-Acetyl-L-glutamate 5-semialdehyde. N-Acetyl-L-glutamate 5-semialdehyde + Orthophosphate + NADP+ <=> N-Acetyl-L-glutamate 5-phosphate + NADPH + H+ (R03443, EC 1.2.1.38). Catalysed by N-acetyl-gamma-glutamyl-phosphate reductase: CNX65_27190.
4. N-Acetyl-L-glutamate 5-semialdehyde => N-Acetylornithine. N-Acetylornithine + 2-Oxoglutarate <=> N-Acetyl-L-glutamate 5-semialdehyde + L-Glutamate (R02283, EC 2.6.1.11). Catalysed by acetylornithine/N-succinyldiaminopimelate aminotransferase: CNX65_27175.
5. N-Acetylornithine => L-Ornithine. N-Acetylornithine + L-Glutamate <=> L-Ornithine + N-Acetyl-L-glutamate (R02282, EC 2.3.1.35). Catalysed by glutamate N-acetyltransferase / amino-acid N-acetyltransferase: CNX65_27185.

Leucine biosynthesis, 2-oxoisovalerate => 2-oxoisocaproate (module M00432, complete in this genome)
1. 3-Methyl-2-oxobutanoic acid + Acetyl-CoA => alpha-Isopropylmalate. alpha-Isopropylmalate + CoA <=> Acetyl-CoA + 3-Methyl-2-oxobutanoic acid + H2O (R01213, EC 2.3.3.13). Catalysed by 2-isopropylmalate synthase: leuA (CNX65_00995), CNX65_29585.
2. alpha-Isopropylmalate => (2R,3S)-3-Isopropylmalate. alpha-Isopropylmalate <=> 2-Isopropylmaleate + H2O (R03968, EC 4.2.1.33). Catalysed by 3-isopropylmalate/(R)-2-methylmalate dehydratase large subunit: leuC (CNX65_29535); 3-isopropylmalate/(R)-2-methylmalate dehydratase small subunit: leuD (CNX65_29530). Then: (2R,3S)-3-Isopropylmalate <=> 2-Isopropylmaleate + H2O (R04001, EC 4.2.1.33). Catalysed by 3-isopropylmalate/(R)-2-methylmalate dehydratase large subunit: leuC; 3-isopropylmalate/(R)-2-methylmalate dehydratase small subunit: leuD.
3. (2R,3S)-3-Isopropylmalate => 4-Methyl-2-oxopentanoate. (2R,3S)-3-Isopropylmalate + NAD+ <=> (2S)-2-Isopropyl-3-oxosuccinate + NADH + H+ (R04426, EC 1.1.1.85). Catalysed by 3-isopropylmalate dehydrogenase: CNX65_29590. Then: 4-Methyl-2-oxopentanoate + CO2 <=> (2S)-2-Isopropyl-3-oxosuccinate (R01652). Non-enzymatic.

Ectoine biosynthesis, aspartate => ectoine (module M00033, partly present)
1. L-Aspartate => 4-Phospho-L-aspartate. ATP + L-Aspartate <=> ADP + 4-Phospho-L-aspartate (R00480, EC 2.7.2.4). Catalysed by aspartate kinase: CNX65_01015.
2. 4-Phospho-L-aspartate => L-Aspartate 4-semialdehyde. L-Aspartate 4-semialdehyde + Orthophosphate + NADP+ <=> 4-Phospho-L-aspartate + NADPH + H+ (R02291, EC 1.2.1.11). Catalysed by aspartate-semialdehyde dehydrogenase: CNX65_01020, CNX65_08060.
3. L-Aspartate 4-semialdehyde => L-2,4-Diaminobutanoate. L-Glutamate + L-Aspartate 4-semialdehyde <=> 2-Oxoglutarate + L-2,4-Diaminobutanoate (R06977, EC 2.6.1.76). Catalysed by diaminobutyrate-2-oxoglutarate transaminase: ectB (CNX65_21040).
4. L-2,4-Diaminobutanoate => N(gamma)-Acetyldiaminobutyrate. Reaction R06978. No gene is listed for this step.
5. N(gamma)-Acetyldiaminobutyrate => Ectoine. Reaction R06979. No gene is listed for this step.

Isoleucine biosynthesis, pyruvate => 2-oxobutanoate (module M00535, partly present)
1. Pyruvate => (R)-2-Methylmalate. Reaction R07399. No gene is listed for this step.
2. (R)-2-Methylmalate => 2-Methylmaleate. (R)-2-Methylmalate <=> 2-Methylmaleate + H2O (R03896, EC 4.2.1.35). Catalysed by 3-isopropylmalate/(R)-2-methylmalate dehydratase large subunit: leuC; 3-isopropylmalate/(R)-2-methylmalate dehydratase small subunit: leuD.
3. 2-Methylmaleate => D-erythro-3-Methylmalate. 2-Methylmaleate + H2O <=> D-erythro-3-Methylmalate (R03898, EC 4.2.1.35). Catalysed by 3-isopropylmalate/(R)-2-methylmalate dehydratase large subunit: leuC; 3-isopropylmalate/(R)-2-methylmalate dehydratase small subunit: leuD.
4. D-erythro-3-Methylmalate => 2-Oxobutanoate. 2-Oxobutanoate + CO2 + NADH + H+ <=> D-erythro-3-Methylmalate + NAD+ (R00994, EC 1.1.1.85). Catalysed by 3-isopropylmalate dehydrogenase: CNX65_29590.

Further reactions
* Links 2-Oxoglutarate + L-Phenylalanine and L-Glutamate + Phenylpyruvate. L-Phenylalanine + 2-Oxoglutarate <=> Phenylpyruvate + L-Glutamate (R00694, EC 2.6.1.1). Catalysed by aspartate aminotransferase: CNX65_13630, CNX65_32605.
* Links 2-Oxoglutarate + L-Tyrosine and L-Glutamate + 3-(4-Hydroxyphenyl)pyruvate. L-Tyrosine + 2-Oxoglutarate <=> 3-(4-Hydroxyphenyl)pyruvate + L-Glutamate (R00734, EC 2.6.1.1). Catalysed by aspartate aminotransferase: CNX65_13630, CNX65_32605.
* 2-Oxoglutarate => Succinyl-CoA. 2 Reduced ferredoxin + Succinyl-CoA + CO2 + 2 H+ <=> 2 Oxidized ferredoxin + 2-Oxoglutarate + CoA (R01197, EC 1.2.7.11, 1.2.7.3). Catalysed by 2-oxoglutarate/2-oxoacid ferredoxin oxidoreductase subunit alpha: CNX65_32845; 2-oxoglutarate/2-oxoacid ferredoxin oxidoreductase subunit beta: CNX65_32850.
* 2-Oxoglutarate => Succinyl-CoA. 2-Oxoglutarate + CoA + NAD+ <=> Succinyl-CoA + CO2 + NADH + H+ (R08549, EC 1.2.1.105). Catalysed by dihydrolipoyl dehydrogenase: lpdA (CNX65_06690), lpdA (CNX65_30265); multifunctional 2-oxoglutarate metabolism enzyme: CNX65_30790.
* 2-Oxoadipate => Glutaryl-CoA. 2-Oxoadipate + CoA + NAD+ <=> Glutaryl-CoA + CO2 + NADH + H+ (R01933, EC 1.2.1.-). Catalysed by dihydrolipoyl dehydrogenase: lpdA.
* 2-Oxoadipate <=> L-2-Aminoadipate. L-2-Aminoadipate + 2-Oxoglutarate <=> 2-Oxoadipate + L-Glutamate (R01939, EC 2.6.1.39). Catalysed by 2-aminoadipate transaminase: CNX65_27350, CNX65_35035.
* Pyruvate => Acetyl-CoA. Pyruvate + CoA + NAD+ <=> Acetyl-CoA + CO2 + NADH + H+ (R00209, EC 1.2.1.104). Catalysed by pyruvate dehydrogenase E1 component: aceE (CNX65_06595); dihydrolipoyl dehydrogenase: lpdA; pyruvate dehydrogenase E2 component (dihydrolipoyllysine-residue acetyltransferase): sucB (CNX65_06685).
* Pyruvate => Acetyl-CoA. 2 Reduced ferredoxin + Acetyl-CoA + CO2 + 2 H+ <=> 2 Oxidized ferredoxin + Pyruvate + CoA (R01196, EC 1.2.7.11). Catalysed by 2-oxoglutarate/2-oxoacid ferredoxin oxidoreductase subunit alpha: CNX65_32845; 2-oxoglutarate/2-oxoacid ferredoxin oxidoreductase subunit beta: CNX65_32850.
* 3-Methyl-2-oxobutanoic acid => 2-Methylpropanoyl-CoA. 3-Methyl-2-oxobutanoic acid + CoA + NAD+ <=> 2-Methylpropanoyl-CoA + CO2 + NADH + H+ (R01210, EC 1.2.1.25). Catalysed by 2-oxoisovalerate dehydrogenase E1 component subunit alpha: pdhA (CNX65_34510); 2-oxoisovalerate dehydrogenase E1 component subunit beta: CNX65_24685, CNX65_34505; dihydrolipoyl dehydrogenase: lpdA; 2-oxoisovalerate dehydrogenase E2 component (dihydrolipoyl transacylase): CNX65_24680, CNX65_34500.
* 2-Oxobutanoate <=> (S)-2-Aminobutanoate. (S)-2-Aminobutanoate + 2-Oxoglutarate <=> 2-Oxobutanoate + L-Glutamate (R10991, EC 2.6.1.42). Catalysed by branched-chain amino acid aminotransferase: CNX65_06715.
* (S)-3-Methyl-2-oxopentanoic acid => (S)-2-Methylbutanoyl-CoA. (S)-3-Methyl-2-oxopentanoic acid + CoA + NAD+ <=> (S)-2-Methylbutanoyl-CoA + CO2 + NADH + H+ (R03171, EC 1.2.1.25). Catalysed by 2-oxoisovalerate dehydrogenase E1 component subunit alpha: pdhA; 2-oxoisovalerate dehydrogenase E1 component subunit beta: CNX65_24685, CNX65_34505; dihydrolipoyl dehydrogenase: lpdA; 2-oxoisovalerate dehydrogenase E2 component (dihydrolipoyl transacylase): CNX65_24680, CNX65_34500.
* Oxaloacetate <=> L-Aspartate. L-Aspartate + 2-Oxoglutarate <=> Oxaloacetate + L-Glutamate (R00355, EC 2.6.1.1). Catalysed by aspartate aminotransferase: CNX65_13630, CNX65_32605.
* alpha-Isopropylmalate => (2R,3S)-3-Isopropylmalate. (2R,3S)-3-Isopropylmalate <=> alpha-Isopropylmalate (R10170, EC 4.2.1.33). Catalysed by 3-isopropylmalate/(R)-2-methylmalate dehydratase large subunit: leuC; 3-isopropylmalate/(R)-2-methylmalate dehydratase small subunit: leuD.
* (2R,3S)-3-Isopropylmalate => 4-Methyl-2-oxopentanoate. (2R,3S)-3-Isopropylmalate + NAD+ <=> 4-Methyl-2-oxopentanoate + CO2 + NADH + H+ (R10052, EC 1.1.1.85). Catalysed by 3-isopropylmalate dehydrogenase: CNX65_29590.
* 4-Methyl-2-oxopentanoate <=> L-Leucine. L-Leucine + 2-Oxoglutarate <=> 4-Methyl-2-oxopentanoate + L-Glutamate (R01090, EC 2.6.1.42). Catalysed by branched-chain amino acid aminotransferase: CNX65_06715.
* 4-Methyl-2-oxopentanoate => 3-Methylbutanoyl-CoA. 4-Methyl-2-oxopentanoate + CoA + NAD+ <=> 3-Methylbutanoyl-CoA + CO2 + NADH + H+ (R01651, EC 1.2.1.25). Catalysed by 2-oxoisovalerate dehydrogenase E1 component subunit alpha: pdhA; 2-oxoisovalerate dehydrogenase E1 component subunit beta: CNX65_24685, CNX65_34505; dihydrolipoyl dehydrogenase: lpdA; 2-oxoisovalerate dehydrogenase E2 component (dihydrolipoyl transacylase): CNX65_24680, CNX65_34500.
* L-Alanine <=> Pyruvate. L-Alanine + Glyoxylate <=> Pyruvate + Glycine (R00369, EC 2.6.1.-). Catalysed by 2-aminoadipate transaminase: CNX65_27350, CNX65_35035.
* 2-(2'-Methylthio)ethylmalic acid <=> 3-(2'-Methylthio)ethylmalic acid (R08620, EC 4.2.1.170). Catalysed by 3-isopropylmalate/(R)-2-methylmalate dehydratase large subunit: leuC.
* Links 2-Oxo-5-methylthiopentanoic acid and Homomethionine. 2-Oxo-5-methylthiopentanoic acid + L-Amino acid <=> Homomethionine + 2-Oxo acid (R08622, EC 2.6.1.-). Catalysed by branched-chain amino acid aminotransferase: CNX65_06715.
* 2-(3'-Methylthio)propylmalic acid <=> 3-(3'-Methylthio)propylmalic acid (R08624, EC 4.2.1.170). Catalysed by 3-isopropylmalate/(R)-2-methylmalate dehydratase large subunit: leuC.
* Links 2-Oxo-6-methylthiohexanoic acid and Dihomomethionine. 2-Oxo-6-methylthiohexanoic acid + L-Amino acid <=> Dihomomethionine + 2-Oxo acid (R08626, EC 2.6.1.-). Catalysed by branched-chain amino acid aminotransferase: CNX65_06715.
* 2-(4'-Methylthio)butylmalic acid <=> 3-(4'-Methylthio)butylmalic acid (R08628, EC 4.2.1.170). Catalysed by 3-isopropylmalate/(R)-2-methylmalate dehydratase large subunit: leuC.
* 2-(5'-Methylthio)pentylmalic acid <=> 3-(5'-Methylthio)pentylmalic acid (R08634, EC 4.2.1.170). Catalysed by 3-isopropylmalate/(R)-2-methylmalate dehydratase large subunit: leuC.
* 2-(6'-Methylthio)hexylmalic acid <=> 3-(6'-Methylthio)hexylmalic acid (R08641, EC 4.2.1.170). Catalysed by 3-isopropylmalate/(R)-2-methylmalate dehydratase large subunit: leuC.
* 2-(7'-Methylthio)heptylmalic acid <=> 3-(7'-Methylthio)heptylmalic acid (R08645, EC 4.2.1.170). Catalysed by 3-isopropylmalate/(R)-2-methylmalate dehydratase large subunit: leuC.

Modules complete in this genome
* Valine/isoleucine biosynthesis, pyruvate => valine / 2-oxobutanoate => isoleucine (M00019)
* Ornithine biosynthesis, glutamate => ornithine (M00028)
* Citrate cycle, first carbon oxidation, oxaloacetate => 2-oxoglutarate (M00010)
* Citrate cycle, second carbon oxidation, 2-oxoglutarate => oxaloacetate (M00011)
* Leucine biosynthesis, 2-oxoisovalerate => 2-oxoisocaproate (M00432)
* Pyruvate oxidation, pyruvate => acetyl-CoA (M00307)
